Organism: Homo sapiens
Category: Metabolite Pathway / Metabolic

Steps
1. NADH + Dihydroxyacetone phosphate + Hydrogen Ion => NAD + Glycerol 3-phosphate; enzyme: Glycerol-3-phosphate dehydrogenase [NAD(+)], cytoplasmic (GPD1)
2. Isoheneicosanoyl-CoA + Glycerol 3-phosphate => Coenzyme A + LPA(i-21:0/0:0); enzyme: Glycerol-3-phosphate acyltransferase 1, mitochondrial (GPAM)
3. Anteisoheneicosanoyl-CoA + LPA(i-21:0/0:0) => Coenzyme A + PA(i-21:0/a-21:0); enzyme: 1-acyl-sn-glycerol-3-phosphate acyltransferase alpha (AGPAT1)
4. Water + PA(i-21:0/a-21:0) => DG(i-21:0/a-21:0/0:0) + Phosphate; enzyme: Phosphatidate phosphatase LPIN1 (LPIN1)
5. Heneicosanoyl-CoA + DG(i-21:0/a-21:0/0:0) => Coenzyme A + TG(i-21:0/a-21:0/21:0); enzyme: Diacylglycerol O-acyltransferase 1 (DGAT1)

Linked pathways
Glycolysis via Dihydroxyacetone phosphate

Proteins
Glycerol-3-phosphate acyltransferase 1, mitochondrial (GPAM, Q9HCL2); Glycerol-3-phosphate dehydrogenase [NAD(+)], cytoplasmic (GPD1, P21695); 1-acyl-sn-glycerol-3-phosphate acyltransferase alpha (AGPAT1, Q99943); Diacylglycerol O-acyltransferase 1 (DGAT1, O75907); Phosphatidate phosphatase LPIN1 (LPIN1, Q14693)

Metabolites
Anteisoheneicosanoyl-CoA; Coenzyme A; DG(i-21:0/a-21:0/0:0); Dihydroxyacetone phosphate; Glycerol 3-phosphate; Heneicosanoyl-CoA; Hydrogen Ion; Isoheneicosanoyl-CoA; LPA(i-21:0/0:0); NAD; NADH; PA(i-21:0/a-21:0); Phosphate; TG(i-21:0/a-21:0/21:0); Water

Summary
A triglyceride (TG, triacylglycerol, TAG, or triacylglyceride) is an ester derived from glycerol and three fatty acids. Triglycerides are the main constituents of body fat in humans and other animals, as well as vegetable fat. They are also present in the blood to enable the bidirectional transference of adipose fat and blood glucose from the liver, and are a major component of human skin oils. (Wikipedia) De novo biosynthesis of triglycerides is also known as the phosphatidic acid pathway, and it is mainly associated with the liver and adipose tissue. All membrane-localized enzymes are coloured dark green in the image. First, dihydroxyacetone phosphate (or glycerone phosphate) from glycolysis is used by the cytosolic enzyme glycerol-3-phosphate dehydrogenase [NAD(+)] to synthesize sn-glycerol 3-phosphate. Second, the mitochondrial outer membrane enzyme glycerol-3-phosphate acyltransferase esterifies an acyl-group to the sn-1 position of sn-glycerol 3-phosphate to form 1-acyl-sn-glycerol 3-phosphate (lysophosphatidic acid or LPA). The next three steps are localized to the endoplasmic reticulum membrane. The enzyme 1-acyl-sn-glycerol-3-phosphate acyltransferase converts LPA into phosphatidic acid (1,2-diacyl-sn-glycerol 3-phosphate) by esterifying an acyl-group to the sn-2 position of the glycerol backbone. Next, magnesium-dependent phosphatidate phosphatase catalyzes the conversion of phosphatidic acid into diacylglycerol. Last, the enzyme diacylglycerol O-acyltransferase synthesizes triacylglycerol from diacylglycerol and a fatty acyl-CoA.

References
PMID 18238778, PMID 21873652, PMID 16214399, PMID 8944226, PMID 24549054, PMID 7772607, PMID 14702039, PMID 17974005

Pathway: De Novo Triacylglycerol Biosynthesis TG(i-21:0/a-21:0/21:0) (SMP0041182, PW042086)